Thiamine metabolism in Clostridium botulinum B str. Eklund 17B (NRP)
Subsystem of KBase model GCF_000020165.1, a genome-scale metabolic model of Clostridium botulinum B str. Eklund 17B (NRP). It holds 7 reactions and 7 genes.
The model file names no subsystems; reactions are grouped by the subsystem or pathway that their identifiers have in BiGG, VMH, KEGG or MetaCyc, so a group may be only a fragment of its pathway.

reaction | equation | compartment | EC | gene rule | PMID
ATP:thiamine diphosphotransferase | ATP + Thiamin <-> AMP + TPP + H+ | cytosol | 2.7.6.2 | CLL_RS23520 | -
Thiamin hydrolase | H2O + Thiamin <-> H+ + Toxopyrimidine + 4-Methyl-5--2-hydroxyethyl-thiazole | cytosol | 3.5.99.2 | CLL_RS24450 | -
ATP:4-amino-5-hydroxymethyl-2-methylpyrimidine 5-phosphotransferase | ATP + Toxopyrimidine <-> ADP + H+ + 4-Amino-5-phosphomethyl-2-methylpyrimidine | cytosol | 2.7.1.49 | CLL_RS32470 | -
ATP:4-amino-2-methyl-5-phosphomethylpyrimidine phosphotransferase | ATP + H+ + 4-Amino-5-phosphomethyl-2-methylpyrimidine <-> ADP + 4-Amino-2-methyl-5-diphosphomethylpyrimidine | cytosol | 2.7.4.7 | CLL_RS32470 | -
2-methyl-4-amino-5-hydroxymethylpyrimidine-diphosphate:4-methyl-5-(2-phosphoethyl)-thiazole 2-methyl-4-aminopyridine-5-methenyltransferase | 4-Methyl-5--2-phosphoethyl-thiazole + 4-Amino-2-methyl-5-diphosphomethylpyrimidine <-> PPi + Thiamine phosphate | cytosol | 2.5.1.3 | CLL_RS32460 | -
ATP:4-methyl-5-(2-hydroxyethyl)-thiazole 2-phosphotransferase | ATP + 4-Methyl-5--2-hydroxyethyl-thiazole <-> ADP + H+ + 4-Methyl-5--2-phosphoethyl-thiazole | cytosol | 2.7.1.50 | CLL_RS32465 | -
1-Deoxy-D-xylulose-5-phosphate pyruvate-lyase (carboxylating) | Pyruvate + H+ + Glyceraldehyde3-phosphate -> CO2 + 1-deoxy-D-xylulose5-phosphate | cytosol | 2.2.1.7 | CLL_RS24560 and CLL_RS29135 | -